One subsystem of 89152.0 (lanl/friendlyNets), a genome-scale metabolic model of Peptacetobacter hiranonis: 3 reactions and 1 gene.
The model file names no subsystems; reactions are grouped by the subsystem or pathway that their identifiers have in BiGG, VMH, KEGG or MetaCyc, so a group may be only a fragment of its pathway.

- Pyridoxal + ATP => Pyridoxal phosphate + ADP + H+ in the cytosol. ATP:pyridoxal 5'-phosphotransferase (EC 2.7.1.35), encoded by KGNDJEFE_RS07210.
- Pyridoxol + ATP => Pyridoxine phosphate + ADP + H+ in the cytosol. ATP:pyridoxine 5'-phosphotransferase (EC 2.7.1.-, 2.7.1.35), encoded by KGNDJEFE_RS07210.
- PM + ATP => Pyridoxamine phosphate + ADP + H+ in the cytosol. ATP:pyridoxal 5'-phosphotransferase (EC 2.7.1.35), encoded by KGNDJEFE_RS07210.

Subsystem: Vitamin B6 metabolism